# Cardiolipin Biosynthesis CL(18:4(6Z,9Z,12Z,15Z)/18:4(6Z,9Z,12Z,15Z)/20:5(5Z,8Z,11Z,14Z,17Z)/16:0) (SMP0220163)

Organism: Homo sapiens
Category: Metabolite Pathway / Metabolic

## Description
Cardiolipin (CL) is an important component of the inner mitochondrial membrane where it constitutes about 20% of the total lipid composition. It is essential for the optimal function of numerous enzymes that are involved in mitochondrial energy metabolism (Wikipedia). Cardiolipin biosynthesis occurs mainly in the mitochondria, but there also exists an alternative synthesis route for CDP-diacylglycerol that takes place in the endoplasmic reticulum. This second route may supplement this pathway. All membrane-localized enzymes are coloured dark green in the image. First, dihydroxyacetone phosphate (or glycerone phosphate) from glycolysis is used by the cytosolic enzyme glycerol-3-phosphate dehydrogenase [NAD(+)] to synthesize sn-glycerol 3-phosphate. Second, the mitochondrial outer membrane enzyme glycerol-3-phosphate acyltransferase esterifies an acyl-group to the sn-1 position of sn-glycerol 3-phosphate to form 1-acyl-sn-glycerol 3-phosphate (lysophosphatidic acid or LPA). Third, the enzyme 1-acyl-sn-glycerol-3-phosphate acyltransferase converts LPA into phosphatidic acid (PA or 1,2-diacyl-sn-glycerol 3-phosphate) by esterifying an acyl-group to the sn-2 position of the glycerol backbone. PA is then transferred to the inner mitochondrial membrane to continue cardiolipin synthesis. Fourth, magnesium-dependent phosphatidate cytidylyltransferase catalyzes the conversion of PA into CDP-diacylglycerol. Fifth, CDP-diacylglycerol--glycerol-3-phosphate 3-phosphatidyltransferase synthesizes phosphatidylglycerophosphate (PGP). Sixth, phosphatidylglycerophosphatase and protein-tyrosine phosphatase dephosphorylates PGP to form phosphatidylglycerol (PG). Last, cardiolipin synthase catalyzes the synthesis of cardiolipin by transferring a phosphatidyl group from a second CDP-diacylglycerol to PG. It requires a divalent metal cation cofactor.

## Reactions among these elements
1. Dihydroxyacetone phosphate + NADH => Glycerol 3-phosphate + NAD; enzyme: Glycerol-3-phosphate dehydrogenase [NAD(+)], cytoplasmic (GPD1)
2. Stearidonoyl-CoA + Glycerol 3-phosphate => Coenzyme A + LysoPA(18:4(6Z,9Z,12Z,15Z)/0:0); enzyme: Glycerol-3-phosphate acyltransferase (GPAM)
3. LysoPA(18:4(6Z,9Z,12Z,15Z)/0:0) + Stearidonoyl-CoA => Coenzyme A + PA(18:4(6Z,9Z,12Z,15Z)/18:4(6Z,9Z,12Z,15Z)); enzyme: 1-Acyl-sn-glycerol-3-phosphate acyltransferase epsilon

## Proteins
Glycerol-3-phosphate dehydrogenase [NAD(+)], cytoplasmic (GPD1, P21695); 1-Acyl-sn-glycerol-3-phosphate acyltransferase epsilon (AGPAT5, Q9NUQ2); Phosphatidate cytidylyltransferase 2 (CDS2, O95674); CDP-diacylglycerol--glycerol-3-phosphate 3-phosphatidyltransferase, mitochondrial (PGS1, Q32NB8); Phosphatidylglycerophosphatase and protein-tyrosine phosphatase 1 (PTPMT1, Q8WUK0); Cardiolipin synthase (CRLS1, Q9UJA2); Glycerol-3-phosphate acyltransferase

## Genes in the diagram
GPAM

## Metabolites
Coenzyme A; Cytidine monophosphate; Cytidine triphosphate; Dihydroxyacetone phosphate; Glycerol 3-phosphate; Hydrogen Ion; LysoPA(18:4(6Z,9Z,12Z,15Z)/0:0); NAD; NADH; PA(18:4(6Z,9Z,12Z,15Z)/18:4(6Z,9Z,12Z,15Z)); PG(16:0/16:0); Phosphate; Pyrophosphate; Stearidonoyl-CoA; Water

## References
PMID 16678169, PMID 21173190, PMID 22409430, PMID 18238778, PMID 16460752, PMID 24549054, PMID 7772607, PMID 14702039, PMID 17974005